Others in Enterococcus faecalis TX0411
Subsystem of AGORA2 Enterococcus faecalis TX0411, a genome-scale metabolic model of Enterococcus faecalis TX0411, version 2.01. It holds 3 reactions and 6 genes.

reaction | equation | compartment | EC | gene rule | PMID
Trimetaphosphate hydrolase | H2O + Trimetaphosphate <=> H+ + triphosphate(5-) | cytosol | - | WP_002414945.1 | -
triphosphoribosyl-dephospho-CoA synthase | ATP + Dephospho-CoA + H+ <=> Adenine + 2-(5-triphosphoribosyl)-3-dephospho-CoA | cytosol | - | HMPREF9509_RS07370 or WP_002356624.1 or WP_002355212.1 or HMPREF9509_RS14125 | -
Peptide-methionine thioredoxin-disulfide S-oxidoreductase | H2O + Peptide-L-methionine + Oxidized thioredoxin <=> Peptide-L-methionine (R)-S-oxide + Reduced thioredoxin | cytosol | - | HMPREF9509_RS15780 | -